Nitrogen metabolism in Salinibacter ruber (strain DSM 13855 / M31)
Subsystem of Path2Models BMID000000141040, a genome-scale metabolic model of Salinibacter ruber (strain DSM 13855 / M31). It holds 9 reactions and 11 genes.
The model assigns no subsystems; reactions are grouped by the KEGG pathway of their KEGG reaction, so a group may be only a fragment of its pathway. Arrows are two-way because the pipeline did not curate directions.

reaction | equation | compartment | EC | gene rule | PMID
L-Glutamate:ammonia ligase (ADP-forming) | H(+) + L-glutamine zwitterion + ADP + phosphate <=> NH4(+) + ATP + L-glutamate | intracellular | 6.3.1.2 | SRU_0385 or MetaCyc_GCIK_2440_MONOMER | -
L-Glutamate:NADP+ oxidoreductase (transaminating) | H(+) + 2-oxoglutarate + L-glutamine zwitterion + NADPH <=> NADP(+) + 2 L-glutamate | intracellular | 1.4.1.13 | SRU_1169 or SRU_1170 or SRU_0505 or MetaCyc_GCIK_2455_MONOMER | -
L-glutamate:NAD+ oxidoreductase (transaminating) | H(+) + NADH(2-) + 2-oxoglutarate + L-glutamine zwitterion <=> NAD(+) + 2 L-glutamate | intracellular | 1.4.1.14 | SRU_1169 or SRU_1170 or SRU_0505 | -
L-glutamate:NAD+ oxidoreductase (deaminating) | H2O + NAD(+) + L-glutamate <=> H(+) + NADH(2-) + NH4(+) + 2-oxoglutarate | intracellular | 1.4.1.2, 1.4.1.3, 1.4.1.4 | SRU_0505 or SRU_1169 or SRU_1170 | -
L-Glutamate:NADP+ oxidoreductase (deaminating) | H2O + NADP(+) + L-glutamate <=> H(+) + NH4(+) + 2-oxoglutarate + NADPH | intracellular | 1.4.1.13, 1.4.1.2, 1.4.1.3, 1.4.1.4 | SRU_0505 or SRU_1169 or SRU_1170 or MetaCyc_GCIK_2423_MONOMER or MetaCyc_GCIK_2422_MONOMER | -
L-glutamate:ferredoxin oxidoreductase (transaminating) | 2 H(+) + 2 reduced ferredoxin + 2-oxoglutarate + L-glutamine zwitterion <=> 2 oxidized ferredoxin + 2 L-glutamate | intracellular | 1.4.7.1 | MetaCyc_GCIK_2454_MONOMER | -
nitrogen:ferricytochrome-c oxidoreductase (N2O-forming) | H2O + 2 ferricytochrome c + dinitrogen <=> 2 H(+) + 2 ferrocytochrome c + dinitrogen oxide | intracellular | 1.7.2.4 | SRU_0308 | -
carbonate hydro-lyase (carbon-dioxide-forming) | H(+) + bicarbonate <=> CO(2) + H2O | intracellular | 1.6.5.4, 4.2.1.1 | MetaCyc_GCIK_2795_MONOMER | -
nitrite:acceptor oxidoreductase | nitrite + H2O + an oxidized electron acceptor <=> nitrate + AH2 | intracellular | 1.7.99.4 | - | -

Genes: SRU_1169, SRU_1170, SRU_0505, MetaCyc_GCIK_2455_MONOMER, MetaCyc_GCIK_2423_MONOMER, MetaCyc_GCIK_2422_MONOMER, SRU_0385, MetaCyc_GCIK_2440_MONOMER, SRU_0308, MetaCyc_GCIK_2795_MONOMER, MetaCyc_GCIK_2454_MONOMER